# Phosphotransferase system (PTS) - Moritella sp. 24
KEGG pathway mori02060
Organism: Moritella sp. 24 (Prokaryotes > Bacteria > other Gammaproteobacteria > Alteromonadales)
The steps and any description are KEGG's general ones. This genome's genes are matched to them by orthology.
Only part of this genome's gene assignments is listed here.
Class: Environmental Information Processing > Membrane transport

[Interactions and regulation (reference wiring, genes placed by orthology)]
- D-Glucose is linked to ptsG (relation type not given).
- ptsG is linked to D-Glucose 6-phosphate (relation type not given).

[Genes]
- ptsG (HWV00_17995): glucose PTS system EIICB or EIICBA component [K02779; EC 2.7.1.199]
